One subsystem of EMBL GEMs Flavonifractor plautii YL31, a genome-scale metabolic model of Flavonifractor plautii YL31: 3 reactions.
The model file names no subsystems; reactions are grouped by the subsystem or pathway that their identifiers have in BiGG, VMH, KEGG or MetaCyc, so a group may be only a fragment of its pathway.

- D-Galactarate [extracellular space] + H+ [extracellular space] <-> D-Galactarate [cytosol] + H+ [cytosol]. D-galactarte transport via proton symport, reversible, no gene assigned.
- D-Glucarate [extracellular space] + H+ [extracellular space] <-> D-Glucarate [cytosol] + H+ [cytosol]. D-glucarate transport via proton symport, reversible, no gene assigned.
- 3-hydroxycinnamic acid [extracellular space] + H+ [extracellular space] <-> 3-hydroxycinnamic acid [cytosol] + H+ [cytosol]. 3-hydroxycinnamic acid transport via proton symport, reversible, no gene assigned.

Subsystem: Putative Transporters